One subsystem of azospira_genomic (mishakula-group/community_sampling), a genome-scale metabolic model of an organism or community that the file does not name: 6 reactions and 4 genes.
The model file names no subsystems; reactions are grouped by the subsystem or pathway that their identifiers have in BiGG, VMH, KEGG or MetaCyc, so a group may be only a fragment of its pathway.

reaction | equation | compartment | EC | gene rule | PMID
L-arogenate hydro-lyase (decarboxylating; L-phenylalanine-forming) | H+0 [oryzae_c] + Pretyrosine0 [oryzae_c] + 0.01 oryzae_AROH_oryzae_c upper bound [fraction_reaction] -> H2O0 [oryzae_c] + CO20 [oryzae_c] + L-Phenylalanine0 [oryzae_c] | several | 4.2.1.51 | oryzae_NC_016616_1_2051248_2052315 | -
L-Phenylalanine:2-oxoglutarate aminotransferase | 2-Oxoglutarate0 [oryzae_c] + L-Phenylalanine0 [oryzae_c] + 0.01 oryzae_rxn00493_oryzae_c0_oryzae_c upper bound [fraction_reaction] <-> L-Glutamate0 [oryzae_c] + Phenylpyruvate0 [oryzae_c] + 0.01 oryzae_rxn00493_oryzae_c0_oryzae_c lower bound [fraction_reaction] | several | 2.6.1.57 | oryzae_NC_016616_1_2006561_2005374 or oryzae_NC_016616_1_2593136_2591949 | -
L-tyrosine:2-oxoglutarate aminotransferase | 2-Oxoglutarate0 [oryzae_c] + L-Tyrosine0 [oryzae_c] + 0.01 oryzae_TYRTA_oryzae_c upper bound [fraction_reaction] <-> L-Glutamate0 [oryzae_c] + p-hydroxyphenylpyruvate0 [oryzae_c] + 0.01 oryzae_TYRTA_oryzae_c lower bound [fraction_reaction] | several | 2.6.1.57 | oryzae_NC_016616_1_2006561_2005374 or oryzae_NC_016616_1_2593136_2591949 | -
R07396 | L-Glutamate0 [oryzae_c] + 4-methylthio 2-oxobutyrate0 [oryzae_c] + 0.01 oryzae_ARAT_oryzae_c upper bound [fraction_reaction] <-> 2-Oxoglutarate0 [oryzae_c] + L-Methionine0 [oryzae_c] + 0.01 oryzae_ARAT_oryzae_c lower bound [fraction_reaction] | several | 2.6.1.57 | oryzae_NC_016616_1_2006561_2005374 or oryzae_NC_016616_1_2593136_2591949 | -
L-arogenate:2-oxoglutarate aminotransferase | Oxaloacetate0 [oryzae_c] + Pretyrosine0 [oryzae_c] + 0.01 oryzae_rxn01270_oryzae_c0_oryzae_c upper bound [fraction_reaction] <-> L-Aspartate0 [oryzae_c] + Prephenate0 [oryzae_c] + 0.01 oryzae_rxn01270_oryzae_c0_oryzae_c lower bound [fraction_reaction] | several | 2.6.1.57 | oryzae_NC_016616_1_133158_134297 or oryzae_NC_016616_1_2006561_2005374 or oryzae_NC_016616_1_2593136_2591949 | -
prephenate hydro-lyase (decarboxylating; phenylpyruvate-forming) | H+0 [oryzae_c] + Prephenate0 [oryzae_c] + 0.01 oryzae_rxn01000_oryzae_c0_oryzae_c upper bound [fraction_reaction] -> H2O0 [oryzae_c] + CO20 [oryzae_c] + Phenylpyruvate0 [oryzae_c] | several | 4.2.1.51 | oryzae_NC_016616_1_2051248_2052315 | -

Subsystem: L-phenylalanine biosynthesis III (cytosolic, plants)